# Fluorobenzoate degradation - Klebsiella pneumoniae subsp. pneumoniae KPR0928
KEGG pathway kpq00364
Organism: Klebsiella pneumoniae subsp. pneumoniae KPR0928 (Prokaryotes > Bacteria > Enterobacteria > Klebsiella)
Derived from the reference map by orthology, which does not show that the pathway is active here.
Class: Metabolism > Xenobiotics biodegradation and metabolism

Reactions:
* 2-Fluorobenzoate => 2-Fluorocyclohexadiene-cis,cis-1,2-diol-1-carboxylate. 2-Fluorobenzoate + NADH + H+ + Oxygen <=> 2-Fluorocyclohexadiene-cis,cis-1,2-diol-1-carboxylate + NAD+ (R08100, EC 1.14.12.10). Catalysed by benzoate/toluate 1,2-dioxygenase subunit alpha: KPR0928_14035; benzoate/toluate 1,2-dioxygenase subunit beta: KPR0928_14030; benzoate/toluate 1,2-dioxygenase reductase component: KPR0928_14025.
* 2-Fluorobenzoate => 6-Fluorocyclohexadiene-cis,cis-1,2-diol-1-carboxylate. 2-Fluorobenzoate + NADH + H+ + Oxygen <=> 6-Fluorocyclohexadiene-cis,cis-1,2-diol-1-carboxylate + NAD+ (R08101, EC 1.14.12.10). Catalysed by benzoate/toluate 1,2-dioxygenase subunit alpha: KPR0928_14035; benzoate/toluate 1,2-dioxygenase subunit beta: KPR0928_14030; benzoate/toluate 1,2-dioxygenase reductase component: KPR0928_14025.
* 3-Fluorocatechol => 2-Fluoro-cis,cis-muconate. 3-Fluorocatechol + Oxygen <=> 2-Fluoro-cis,cis-muconate (R08114, EC 1.13.11.1). Catalysed by catechol 1,2-dioxygenase: KPR0928_14040.
* 5-Fluoromuconolactone => 2-Maleylacetate. 5-Fluoromuconolactone + H2O <=> 2-Maleylacetate + Hydrofluoric acid (R08120, EC 3.1.1.45). Catalysed by carboxymethylenebutenolidase: KPR0928_00920.
* 4-Fluorocatechol => 3-Fluoro-cis,cis-muconate. 4-Fluorocatechol + Oxygen <=> 3-Fluoro-cis,cis-muconate (R08115, EC 1.13.11.1). Catalysed by catechol 1,2-dioxygenase: KPR0928_14040.
* 3-Fluoro-cis,cis-muconate <=> 4-Fluoromuconolactone (R08116, EC 5.5.1.1). Catalysed by muconate cycloisomerase: KPR0928_14050.
* 4-Fluoromuconolactone => 2-Maleylacetate. 4-Fluoromuconolactone + H2O <=> 2-Maleylacetate + Hydrofluoric acid (R08121, EC 3.1.1.45). Catalysed by carboxymethylenebutenolidase: KPR0928_00920.
* 3-Fluorobenzoate => 3-Fluorocyclohexadiene-cis,cis-1,2-diol-1-carboxylate. 3-Fluorobenzoate + NADH + Oxygen + H+ <=> 3-Fluorocyclohexadiene-cis,cis-1,2-diol-1-carboxylate + NAD+ (R08108, EC 1.14.12.10). Catalysed by benzoate/toluate 1,2-dioxygenase subunit alpha: KPR0928_14035; benzoate/toluate 1,2-dioxygenase subunit beta: KPR0928_14030; benzoate/toluate 1,2-dioxygenase reductase component: KPR0928_14025.
* 3-Fluorocyclohexadiene-cis,cis-1,2-diol-1-carboxylate => 3-Fluorocatechol. 3-Fluorocyclohexadiene-cis,cis-1,2-diol-1-carboxylate + NAD+ <=> 3-Fluorocatechol + NADH + CO2 + H+ (R08111, EC 1.3.1.25). Catalysed by dihydroxycyclohexadiene carboxylate dehydrogenase: benD (KPR0928_14020).
* 3-Fluorobenzoate => 5-Fluorocyclohexadiene-cis,cis-1,2-diol-1-carboxylate. 3-Fluorobenzoate + NADH + H+ + Oxygen <=> 5-Fluorocyclohexadiene-cis,cis-1,2-diol-1-carboxylate + NAD+ (R08109, EC 1.14.12.10). Catalysed by benzoate/toluate 1,2-dioxygenase subunit alpha: KPR0928_14035; benzoate/toluate 1,2-dioxygenase subunit beta: KPR0928_14030; benzoate/toluate 1,2-dioxygenase reductase component: KPR0928_14025.
* 5-Fluorocyclohexadiene-cis,cis-1,2-diol-1-carboxylate => 4-Fluorocatechol. 5-Fluorocyclohexadiene-cis,cis-1,2-diol-1-carboxylate + NAD+ <=> 4-Fluorocatechol + NADH + CO2 + H+ (R08112, EC 1.3.1.25). Catalysed by dihydroxycyclohexadiene carboxylate dehydrogenase: benD.
* 4-Fluorobenzoate => 4-Fluorocyclohexadiene-cis,cis-1,2-diol-1-carboxylate. 4-Fluorobenzoate + NADH + H+ + Oxygen <=> 4-Fluorocyclohexadiene-cis,cis-1,2-diol-1-carboxylate + NAD+ (R08110, EC 1.14.12.10). Catalysed by benzoate/toluate 1,2-dioxygenase subunit alpha: KPR0928_14035; benzoate/toluate 1,2-dioxygenase subunit beta: KPR0928_14030; benzoate/toluate 1,2-dioxygenase reductase component: KPR0928_14025.
* 4-Fluorocyclohexadiene-cis,cis-1,2-diol-1-carboxylate => 4-Fluorocatechol. 4-Fluorocyclohexadiene-cis,cis-1,2-diol-1-carboxylate + NAD+ <=> 4-Fluorocatechol + NADH + CO2 + H+ (R08113, EC 1.3.1.25). Catalysed by dihydroxycyclohexadiene carboxylate dehydrogenase: benD.
